One subsystem of Model Exported from COBRA Toolbox (pkocabas80/iPichia2), a genome-scale metabolic model of Komagataella phaffii GS115: 23 reactions and 22 genes.

- d-fructose 1-phosphate <=> dihydroxyacetone phosphate + d-glyceraldehyde in the cytosol. D-Fructose 1-phosphate D-glyceraldehyde-3-phosphate-lyase (EC 4.1.2.13), encoded by PAS_chr1-1_0072 or PAS_chr1-1_0319.
- sedoheptulose 1,7-bisphosphate <=> dihydroxyacetone phosphate + d-erythrose 4-phosphate in the cytosol. Sedoheptulose 1,7-bisphosphate D-glyceraldehyde-3-phosphate-lyase (EC 4.1.2, 4.1.2.13), encoded by PAS_chr1-1_0072 or PAS_chr1-1_0319.
- d-fructose 1,6-bisphosphate <=> dihydroxyacetone phosphate + glyceraldehyde 3-phosphate in the cytosol. fructose-bisphosphate aldolase (EC 4.1.2.13), encoded by PAS_chr1-1_0072 or PAS_chr1-1_0319.
- dihydroxyacetone phosphate <=> glyceraldehyde 3-phosphate in the cytosol. triose-phosphate isomerase (EC 5.3.1.1), encoded by PAS_chr3_0951.
- phosphate + nad+ + glyceraldehyde 3-phosphate <=> h+ + NADH + 3-phospho-d-glyceroyl phosphate in the cytosol. glyceraldehyde-3-phosphate dehydrogenase (EC 1.2.1.12, 1.2.1.59), encoded by PAS_chr2-1_0437.
- 3-phospho-d-glyceroyl phosphate <=> h+ + 2,3-disphospho-d-glycerate in the cytosol. Diphosphoglyceromutase (EC 5.4.2.4), no gene assigned.
- ATP + 3-phospho-d-glycerate <=> ADP + 3-phospho-d-glyceroyl phosphate in the cytosol. phosphoglycerate kinase (EC 2.7.2.3), encoded by PAS_chr1-4_0292.
- d-glucose + ATP => h+ + ADP + beta-d-glucose 6-phosphate in the cytosol. Glucokinase (EC 2.7.1.2), no gene assigned.
- alpha-d-glucose 6-phosphate <=> beta-d-glucose 6-phosphate in the cytosol. Glucose-6-phosphate isomerase (EC 5.1.3.15, 5.3.1.9), encoded by PAS_chr3_0456 or PAS_chr1-4_0042.
- beta-d-glucose 6-phosphate <=> d-fructose 6-phosphate in the cytosol. Glucose-6-phosphate isomerase (EC 5.3.1.9), encoded by PAS_chr3_0456.
- ATP + d-fructose 6-phosphate => h+ + ADP + d-fructose 1,6-bisphosphate in the cytosol. phosphofructokinase (EC 2.7.1.11), encoded by PAS_chr1-4_0047 and PAS_chr2-1_0402.
- H2O + d-fructose 1,6-bisphosphate => phosphate + d-fructose 6-phosphate in the cytosol. fructose-bisphosphatase (EC 3.1.3.11), encoded by PAS_chr3_0868.
- alpha-d-glucose 6-phosphate <=> d-fructose 6-phosphate in the cytosol. glucose-6-phosphate isomerase (EC 5.3.1.9), encoded by PAS_chr3_0456.
- ATP + d-tagatose 6-phosphate => h+ + ADP + d-tagatose 1,6-biphosphate in the cytosol. Phosphofructokinase (EC 2.7.1.11, 2.7.1.144, 2.7.1.56), encoded by PAS_chr1-4_0047 and PAS_chr2-1_0402.
- ATP + sedoheptulose 7-phosphate => h+ + ADP + sedoheptulose 1,7-bisphosphate in the cytosol. phosphofructokinase (s7p) (EC 2.7.1, 2.7.1.11), encoded by PAS_chr1-4_0047 and PAS_chr2-1_0402.
- d-glucose <=> beta-d-glucose in the cytosol. D-Glucose 1-epimerase, no gene assigned.
- 2-phospho-d-glycerate <=> H2O + phosphoenolpyruvate in the cytosol. enolase (EC 4.2.1.11), encoded by PAS_chr3_0082.
- h+ + ADP + phosphoenolpyruvate => ATP + pyruvate in the cytosol. pyruvate kinase (EC 2.7.1.40), encoded by PAS_chr2-1_0769.
- d-glucose + ATP => h+ + ADP + alpha-d-glucose 6-phosphate in the cytosol. hexokinase (D-glucose:ATP) (EC 2.7.1.1, 2.7.1.2), encoded by PAS_chr3_1192 or PAS_chr4_0624 or PAS_chr1-4_0447 or PAS_chr1-4_0561.
- ATP + d-mannose => h+ + ADP + d-mannose 6-phosphate in the cytosol. hexokinase (D-mannose:ATP) (EC 2.7.1.1, 2.7.1.7), encoded by PAS_chr3_1192 or PAS_chr4_0624 or PAS_chr1-4_0447 or PAS_chr1-4_0561.
- ATP + d-fructose => h+ + ADP + d-fructose 6-phosphate in the cytosol. hexokinase (D-fructose:ATP) (EC 2.7.1.1, 2.7.1.4), encoded by PAS_chr3_1192 or PAS_chr4_0624 or PAS_chr1-4_0447 or PAS_chr1-4_0561.
- nad+ + dihydrolipoamide => h+ + NADH + lipoamide in the mitochondrion. pyruvate dehydrogenase (dihydrolipoamide dehydrogenase), encoded by PAS_chr2-1_0089 or PAS_chr2-2_0048 or PAS_chr1-3_0094.
- 2-phospho-d-glycerate <=> 3-phospho-d-glycerate in the cytosol. phosphoglycerate mutase (EC 5.4.2.1, 5.4.2.11, 5.4.2.12), encoded by PAS_chr3_0826 or PAS_chr1-1_0427 or PAS_chr3_0693.

Subsystem: Glycolysis/Gluconeogenesis